Glycerophospholipid metabolism in Eubacterium hallii DSM 3353 (part 2 of 2)
Subsystem of AGORA 1.03 Eubacterium hallii DSM 3353, a genome-scale metabolic model of Eubacterium hallii DSM 3353. It holds 163 reactions and 20 genes.

87. anteisopentadecanoyl-Phosphatidylglycerophosphate phosphohydrolase (PGPPAI15)
   H2O + Phosphatidylglycerophosphate (12-methyl-tetradecanoyl, anteiso-C15) -> Phosphatidylglycerol (12-methyl-tetradecanoyl, anteiso-C15) + phosphate  (cytosol)
   Genes: 411469.3.peg.1023

88. anteisopentadecanoyl-CDPdiacylglycerol-serine O-phosphatidyltransferase (PSSAAI15)
   CDP-1,2-dianteisopentadecanoylglycerol (12-methyl-tetradecanoyl, anteiso-C15) + L-serine -> CMP + H+ + Phosphatidylserine (12-methyl-tetradecanoyl, anteiso-C15)  (cytosol)
   Genes: 411469.3.peg.628

89. anteisopentadecanoyl-phosphatidylserine decarboxylase (PSDAI15)
   H+ + Phosphatidylserine (12-methyl-tetradecanoyl, anteiso-C15) -> CO2 + Phosphatidylethanolamine (12-methyl-tetradecanoyl, anteiso-C15)  (cytosol)
   Genes: 411469.3.peg.627

90. anteisoheptadecanoyl-glycerol-3-phosphate O-acyltransferase (G3PATAI17)
   fa12coa,Anteiso-C17:0 CoA Anteisoheptadecanoyl-CoA + Glycerol 3-phosphate -> 1-anteisoheptadecanoyl-sn-glycerol 3-phosphate (14-methyl-hexadecanoyl, anteiso-C17) + CoA  (cytosol)
   Genes: 411469.3.peg.116 and 411469.3.peg.2015

91. anteisoheptadecanoyl-1-acylglycerol-3-phosphate O-acyltransferase (ACOAAGPATAI17)
   1-anteisoheptadecanoyl-sn-glycerol 3-phosphate (14-methyl-hexadecanoyl, anteiso-C17) + fa12coa,Anteiso-C17:0 CoA Anteisoheptadecanoyl-CoA -> CoA + 1,2-dianteisoheptadecanoyl-sn-glycerol 3-phosphate (14-methyl-hexadecanoyl, anteiso-C17)  (cytosol)
   Genes: 411469.3.peg.2155

92. anteisoheptadecanoyl-phosphatidate cytidylyltransferase (DASYNAI17)
   CTP + H+ + 1,2-dianteisoheptadecanoyl-sn-glycerol 3-phosphate (14-methyl-hexadecanoyl, anteiso-C17) -> CDP-1,2-dianteisoheptadecanoylglycerol (14-methyl-hexadecanoyl, anteiso-C17) + Diphosphate  (cytosol)
   Genes: 411469.3.peg.1092

93. anteisoheptadecanoyl-CDPdiacylglycerolsn-glycerol-3-phosphate 3-phosphatidyltransferase (PGSAAI17)
   CDP-1,2-dianteisoheptadecanoylglycerol (14-methyl-hexadecanoyl, anteiso-C17) + Glycerol 3-phosphate -> CMP + H+ + Phosphatidylglycerophosphate (14-methyl-hexadecanoyl, anteiso-C17)  (cytosol)
   Genes: 411469.3.peg.1455 or 411469.3.peg.2398

94. anteisoheptadecanoyl-Phosphatidylglycerophosphate phosphohydrolase (PGPPAI17)
   H2O + Phosphatidylglycerophosphate (14-methyl-hexadecanoyl, anteiso-C17) -> Phosphatidylglycerol (14-methyl-hexadecanoyl, anteiso-C17) + phosphate  (cytosol)
   Genes: 411469.3.peg.1023

95. anteisoheptadecanoyl-CDPdiacylglycerol-serine O-phosphatidyltransferase (PSSAAI17)
   CDP-1,2-dianteisoheptadecanoylglycerol (14-methyl-hexadecanoyl, anteiso-C17) + L-serine -> CMP + H+ + Phosphatidylserine (14-methyl-hexadecanoyl, anteiso-C17)  (cytosol)
   Genes: 411469.3.peg.628

96. anteisoheptadecanoyl-phosphatidylserine decarboxylase (PSDAI17)
   H+ + Phosphatidylserine (14-methyl-hexadecanoyl, anteiso-C17) -> CO2 + Phosphatidylethanolamine (14-methyl-hexadecanoyl, anteiso-C17)  (cytosol)
   Genes: 411469.3.peg.627

97. isotetradecanoyl-glycerol-3-phosphate O-acyltransferase (G3PATI14)
   Glycerol 3-phosphate + H+ + fa1coa,Iso-C14:0 CoA Isotetradecanoyl-CoA -> 1-isotetradecanoyl-sn-glycerol 3-phosphate (12-methyl-tridecanoyl, iso-C14) + CoA  (cytosol)
   Genes: 411469.3.peg.116 and 411469.3.peg.2015

98. isotetradecanoyl-1-acylglycerol-3-phosphate O-acyltransferase (ACOAAGPATI14)
   1-isotetradecanoyl-sn-glycerol 3-phosphate (12-methyl-tridecanoyl, iso-C14) + fa1coa,Iso-C14:0 CoA Isotetradecanoyl-CoA -> CoA + H+ + 1,2-diisotetradecanoyl-sn-glycerol 3-phosphate (12-methyl-tridecanoyl, iso-C14)  (cytosol)
   Genes: 411469.3.peg.2155

99. isotetradecanoyl-phosphatidate cytidylyltransferase (DASYNI14)
   CTP + H+ + 1,2-diisotetradecanoyl-sn-glycerol 3-phosphate (12-methyl-tridecanoyl, iso-C14) -> CDP-1,2-diisotetradecanoylglycerol (12-methyl-tridecanoyl, iso-C14) + Diphosphate  (cytosol)
   Genes: 411469.3.peg.1092

100. isotetradecanoyl-CDPdiacylglycerolsn-glycerol-3-phosphate 3-phosphatidyltransferase (PGSAI14)
   CDP-1,2-diisotetradecanoylglycerol (12-methyl-tridecanoyl, iso-C14) + Glycerol 3-phosphate -> CMP + H+ + Phosphatidylglycerophosphate (12-methyltridecanoyl, iso-C14)  (cytosol)
   Genes: 411469.3.peg.1455 or 411469.3.peg.2398

101. isotetradecanoyl-Phosphatidylglycerophosphate phosphohydrolase (PGPPI14)
   H2O + Phosphatidylglycerophosphate (12-methyltridecanoyl, iso-C14) -> Phosphatidylglycerol (12-methyltridecanoyl, iso-C14) + phosphate  (cytosol)
   Genes: 411469.3.peg.1023

102. isotetradecanoyl-CDPdiacylglycerol-serine O-phosphatidyltransferase (PSSAI14)
   CDP-1,2-diisotetradecanoylglycerol (12-methyl-tridecanoyl, iso-C14) + L-serine -> CMP + H+ + Phosphatidylserine (12-methyl-tridecanoyl, iso-C14)  (cytosol)
   Genes: 411469.3.peg.628

103. isotetradecanoyl-phosphatidylserine decarboxylase (PSDI14)
   H+ + Phosphatidylserine (12-methyl-tridecanoyl, iso-C14) -> CO2 + Phosphatidylethanolamine (12-methyl-tridecanoyl, iso-C14)  (cytosol)
   Genes: 411469.3.peg.627

104. isopentadecanoyl-glycerol-3-phosphate O-acyltransferase (G3PATI15)
   Glycerol 3-phosphate + H+ + fa3coa,Iso-C15:0 CoA Isopentadecanoyl-CoA -> 1-isopentadecanoyl-sn-glycerol 3-phosphate (13-methyl-tetradecanoyl, iso-C15) + CoA  (cytosol)
   Genes: 411469.3.peg.116 and 411469.3.peg.2015

105. isopentadecanoyl-1-acylglycerol-3-phosphate O-acyltransferase (ACOAAGPATI15)
   1-isopentadecanoyl-sn-glycerol 3-phosphate (13-methyl-tetradecanoyl, iso-C15) + fa3coa,Iso-C15:0 CoA Isopentadecanoyl-CoA -> CoA + H+ + 1,2-diisopentadecanoyl-sn-glycerol 3-phosphate (13-methyl-tetradecanoyl, iso-C15)  (cytosol)
   Genes: 411469.3.peg.2155

106. isopentadecanoyl-phosphatidate cytidylyltransferase (DASYNI15)
   CTP + H+ + 1,2-diisopentadecanoyl-sn-glycerol 3-phosphate (13-methyl-tetradecanoyl, iso-C15) -> CDP-1,2-diisopentadecanoylglycerol (13-methyl-tetradecanoyl, iso-C15) + Diphosphate  (cytosol)
   Genes: 411469.3.peg.1092

107. isopentadecanoyl-CDPdiacylglycerolsn-glycerol-3-phosphate 3-phosphatidyltransferase (PGSAI15)
   CDP-1,2-diisopentadecanoylglycerol (13-methyl-tetradecanoyl, iso-C15) + Glycerol 3-phosphate -> CMP + H+ + Phosphatidylglycerophosphate (13-methyltetradecanoyl, iso-C15)  (cytosol)
   Genes: 411469.3.peg.1455 or 411469.3.peg.2398

108. isopentadecanoyl-Phosphatidylglycerophosphate phosphohydrolase (PGPPI15)
   H2O + Phosphatidylglycerophosphate (13-methyltetradecanoyl, iso-C15) -> Phosphatidylglycerol (13-methyltetradecanoyl, iso-C15) + phosphate  (cytosol)
   Genes: 411469.3.peg.1023

109. isopentadecanoyl-CDPdiacylglycerol-serine O-phosphatidyltransferase (PSSAI15)
   CDP-1,2-diisopentadecanoylglycerol (13-methyl-tetradecanoyl, iso-C15) + L-serine -> CMP + H+ + Phosphatidylserine (13-methyl-tetradecanoyl, iso-C15)  (cytosol)
   Genes: 411469.3.peg.628

110. isopentadecanoyl-phosphatidylserine decarboxylase (PSDI15)
   H+ + Phosphatidylserine (13-methyl-tetradecanoyl, iso-C15) -> CO2 + Phosphatidylethanolamine (13-methyl-tetradecanoyl, iso-C15)  (cytosol)
   Genes: 411469.3.peg.627

111. isohexadecanoyl-glycerol-3-phosphate O-acyltransferase (G3PATI16)
   Glycerol 3-phosphate + H+ + fa6coa,Iso-C16:0 CoA Isohexadecanoyl-CoA -> 1-isohexadecanoyl-sn-glycerol 3-phosphate (14-methyl-pentadecanoyl, iso-C16) + CoA  (cytosol)
   Genes: 411469.3.peg.116 and 411469.3.peg.2015

112. isohexadecanoyl-1-acylglycerol-3-phosphate O-acyltransferase (ACOAAGPATI16)
   1-isohexadecanoyl-sn-glycerol 3-phosphate (14-methyl-pentadecanoyl, iso-C16) + fa6coa,Iso-C16:0 CoA Isohexadecanoyl-CoA -> CoA + H+ + 1,2-diisohexadecanoyl-sn-glycerol 3-phosphate (14-methyl-pentadecanoyl, iso-C16)  (cytosol)
   Genes: 411469.3.peg.2155

113. isohexadecanoyl-phosphatidate cytidylyltransferase (DASYNI16)
   CTP + H+ + 1,2-diisohexadecanoyl-sn-glycerol 3-phosphate (14-methyl-pentadecanoyl, iso-C16) -> CDP-1,2-diisohexadecanoylglycerol (14-methyl-pentadecanoyl, iso-C16) + Diphosphate  (cytosol)
   Genes: 411469.3.peg.1092

114. isohexadecanoyl-CDPdiacylglycerolsn-glycerol-3-phosphate 3-phosphatidyltransferase (PGSAI16)
   CDP-1,2-diisohexadecanoylglycerol (14-methyl-pentadecanoyl, iso-C16) + Glycerol 3-phosphate -> CMP + H+ + Phosphatidylglycerophosphate (14-methylpentadecanoyl, iso-C16)  (cytosol)
   Genes: 411469.3.peg.1455 or 411469.3.peg.2398

115. isohexadecanoyl-Phosphatidylglycerophosphate phosphohydrolase (PGPPI16)
   H2O + Phosphatidylglycerophosphate (14-methylpentadecanoyl, iso-C16) -> Phosphatidylglycerol (14-methylpentadecanoyl, iso-C16) + phosphate  (cytosol)
   Genes: 411469.3.peg.1023

116. isohexadecanoyl-CDPdiacylglycerol-serine O-phosphatidyltransferase (PSSAI16)
   CDP-1,2-diisohexadecanoylglycerol (14-methyl-pentadecanoyl, iso-C16) + L-serine -> CMP + H+ + Phosphatidylserine (14-methyl-pentadecanoyl, iso-C16)  (cytosol)
   Genes: 411469.3.peg.628

117. isohexadecanoyl-phosphatidylserine decarboxylase (PSDI16)
   H+ + Phosphatidylserine (14-methyl-pentadecanoyl, iso-C16) -> CO2 + Phosphatidylethanolamine (14-methyl-pentadecanoyl, iso-C16)  (cytosol)
   Genes: 411469.3.peg.627

118. isoheptadecanoyl-glycerol-3-phosphate O-acyltransferase (G3PATI17)
   Glycerol 3-phosphate + fa11coa, Iso-C17:0 CoA Isoheptadecanoyl-CoA -> 1-isoheptadecanoyl-sn-glycerol 3-phosphate (15-methyl-hexadecanoyl, iso-C17) + CoA  (cytosol)
   Genes: 411469.3.peg.116 and 411469.3.peg.2015

119. isoheptadecanoyl-1-acylglycerol-3-phosphate O-acyltransferase (ACOAAGPATI17)
   1-isoheptadecanoyl-sn-glycerol 3-phosphate (15-methyl-hexadecanoyl, iso-C17) + fa11coa, Iso-C17:0 CoA Isoheptadecanoyl-CoA -> CoA + 1,2-diisoheptadecanoyl-sn-glycerol 3-phosphate (15-methyl-hexadecanoyl, iso-C17)  (cytosol)
   Genes: 411469.3.peg.2155

120. isoheptadecanoyl-phosphatidate cytidylyltransferase (DASYNI17)
   CTP + H+ + 1,2-diisoheptadecanoyl-sn-glycerol 3-phosphate (15-methyl-hexadecanoyl, iso-C17) -> CDP-1,2-diisoheptadecanoylglycerol (15-methyl-hexadecanoyl, iso-C17) + Diphosphate  (cytosol)
   Genes: 411469.3.peg.1092

121. isoheptadecanoyl-CDPdiacylglycerolsn-glycerol-3-phosphate 3-phosphatidyltransferase (PGSAI17)
   CDP-1,2-diisoheptadecanoylglycerol (15-methyl-hexadecanoyl, iso-C17) + Glycerol 3-phosphate -> CMP + H+ + Phosphatidylglycerophosphate (15-methyl-hexadecanoyl, iso-C17)  (cytosol)
   Genes: 411469.3.peg.1455 or 411469.3.peg.2398

122. isoheptadecanoyl-Phosphatidylglycerophosphate phosphohydrolase (PGPPI17)
   H2O + Phosphatidylglycerophosphate (15-methyl-hexadecanoyl, iso-C17) -> Phosphatidylglycerol (15-methyl-hexadecanoyl, iso-C17) + phosphate  (cytosol)
   Genes: 411469.3.peg.1023

123. isoheptadecanoyl-CDPdiacylglycerol-serine O-phosphatidyltransferase (PSSAI17)
   CDP-1,2-diisoheptadecanoylglycerol (15-methyl-hexadecanoyl, iso-C17) + L-serine -> CMP + H+ + Phosphatidylserine (15-methyl-hexadecanoyl, iso-C17)  (cytosol)
   Genes: 411469.3.peg.628

124. isoheptadecanoyl-phosphatidylserine decarboxylase (PSDI17)
   H+ + Phosphatidylserine (15-methyl-hexadecanoyl, iso-C17) -> CO2 + Phosphatidylethanolamine (15-methyl-hexadecanoyl, iso-C17)  (cytosol)
   Genes: 411469.3.peg.627

125. Glycerol-3-Phosphate Dehydrogenase (NAD) (G3PD1), EC 1.1.1.8, 1.1.1.94
   Glycerol 3-phosphate + NAD+ <-> Dihydroxyacetone phosphate + H+ + NADH  (cytosol)
   Genes: 411469.3.peg.2123

126. glycerol-3-phosphate dehydrogenase (NADP) (G3PD2), EC 1.1.1.94
   Glycerol 3-phosphate + NADP+ <-> Dihydroxyacetone phosphate + H+ + NADPH  (cytosol)
   Genes: 411469.3.peg.2123

127. Phosphatidylserine syntase (n-C14:0) (PSSA140)
   CDP-1,2-ditetradecanoylglycerol + L-serine -> CMP + H+ + phosphatidylserine (ditetradecanoyl, n-C14:0)  (cytosol)
   Genes: 411469.3.peg.628

128. Phosphatidylserine decarboxylase (n-C14:0) (PSD140)
   H+ + phosphatidylserine (ditetradecanoyl, n-C14:0) -> CO2 + phosphatidylethanolamine (ditetradecanoyl, n-C14:0)  (cytosol)
   Genes: 411469.3.peg.627

129. Lysophospholipase L1 (2-acylglycerophosphoethanolamine, n-C12:0) (LPLIPAL1E120)
   1-Acyl-sn-glycero-3-phosphoethanolamine (n-C12:0) + H2O -> laurate + sn-Glycero-3-phosphoethanolamine + H+  (cytosol)
   Genes: 411469.3.peg.1350

130. Lysophospholipase L1 (2-acylglycerophosphoethanolamine, n-C14:0) (LPLIPAL1E140)
   1-Acyl-sn-glycero-3-phosphoethanolamine (n-C14:0) + H2O -> sn-Glycero-3-phosphoethanolamine + H+ + tetradecanoate (n-C14:0)  (cytosol)
   Genes: 411469.3.peg.1350

131. Lysophospholipase L1 (2-acylglycerophosphoethanolamine, n-C14:1) (LPLIPAL1E141)
   1-Acyl-sn-glycero-3-phosphoethanolamine (n-C14:1) + H2O -> sn-Glycero-3-phosphoethanolamine + H+ + tetradecenoate (n-C14:1)  (cytosol)
   Genes: 411469.3.peg.1350

132. Lysophospholipase L1 (2-acylglycerophosphoethanolamine, n-C16:0) (LPLIPAL1E160)
   1-Acyl-sn-glycero-3-phosphoethanolamine (n-C16:0) + H2O -> sn-Glycero-3-phosphoethanolamine + H+ + Hexadecanoate (n-C16:0)  (cytosol)
   Genes: 411469.3.peg.1350

133. Lysophospholipase L1 (2-acylglycerophosphoethanolamine, n-C16:1) (LPLIPAL1E161)
   1-Acyl-sn-glycero-3-phosphoethanolamine (n-C16:1) + H2O -> sn-Glycero-3-phosphoethanolamine + H+ + Hexadecenoate (n-C16:1)  (cytosol)
   Genes: 411469.3.peg.1350

134. Lysophospholipase L1 (2-acylglycerophosphoethanolamine, n-C18:0) (LPLIPAL1E180)
   1-Acyl-sn-glycero-3-phosphoethanolamine (n-C18:0) + H2O -> sn-Glycero-3-phosphoethanolamine + H+ + octadecanoate (n-C18:0)  (cytosol)
   Genes: 411469.3.peg.1350

135. Lysophospholipase L1 (2-acylglycerophosphoethanolamine, n-C18:1) (LPLIPAL1E181)
   1-Acyl-sn-glycero-3-phosphoethanolamine (n-C18:1) + H2O -> sn-Glycero-3-phosphoethanolamine + H+ + octadecenoate (n-C18:1)  (cytosol)
   Genes: 411469.3.peg.1350

136. Lysophospholipase L1 (2-acylglycerophosphoglycerol, n-C12:0) (LPLIPAL1G120)
   1-Acyl-sn-glycero-3-phosphoglycerol (n-C12:0) + H2O -> laurate + Glycerophosphoglycerol + H+  (cytosol)
   Genes: 411469.3.peg.1350

137. Lysophospholipase L1 (2-acylglycerophosphoglycerol, n-C14:0) (LPLIPAL1G140)
   1-Acyl-sn-glycero-3-phosphoglycerol (n-C14:0) + H2O -> Glycerophosphoglycerol + H+ + tetradecanoate (n-C14:0)  (cytosol)
   Genes: 411469.3.peg.1350

138. Lysophospholipase L1 (2-acylglycerophosphoglycerol, n-C14:1) (LPLIPAL1G141)
   1-Acyl-sn-glycero-3-phosphoglycerol (n-C14:1) + H2O -> Glycerophosphoglycerol + H+ + tetradecenoate (n-C14:1)  (cytosol)
   Genes: 411469.3.peg.1350

139. Lysophospholipase L1 (2-acylglycerophosphoglycerol, n-C16:0) (LPLIPAL1G160)
   1-Acyl-sn-glycero-3-phosphoglycerol (n-C16:0) + H2O -> Glycerophosphoglycerol + H+ + Hexadecanoate (n-C16:0)  (cytosol)
   Genes: 411469.3.peg.1350

140. Lysophospholipase L1 (2-acylglycerophosphoglycerol, n-C16:1) (LPLIPAL1G161)
   1-Acyl-sn-glycero-3-phosphoglycerol (n-C16:1) + H2O -> Glycerophosphoglycerol + H+ + Hexadecenoate (n-C16:1)  (cytosol)
   Genes: 411469.3.peg.1350

141. Lysophospholipase L1 (2-acylglycerophosphoglycerol, n-C18:0) (LPLIPAL1G180)
   1-Acyl-sn-glycero-3-phosphoglycerol (n-C18:0) + H2O -> Glycerophosphoglycerol + H+ + octadecanoate (n-C18:0)  (cytosol)
   Genes: 411469.3.peg.1350

142. Lysophospholipase L1 (2-acylglycerophosphoglycerol, n-C18:1) (LPLIPAL1G181)
   1-Acyl-sn-glycero-3-phosphoglycerol (n-C18:1) + H2O -> Glycerophosphoglycerol + H+ + octadecenoate (n-C18:1)  (cytosol)
   Genes: 411469.3.peg.1350

143. Lysophospholipase L2 (2-acylglycerophosphotidate, n-C12:0) (LPLIPAL2A120), EC 3.1.1.5
   2-dodecanoyl-sn-glycerol 3-phosphate + H2O -> laurate + Glycerol 3-phosphate + 2 H+  (cytosol)
   Genes: 411469.3.peg.1350

144. Lysophospholipase L2 (2-acylglycerophosphotidate, n-C14:0) (LPLIPAL2A140), EC 3.1.1.5
   2-tetradecanoyl-sn-glycerol 3-phosphate + H2O -> Glycerol 3-phosphate + 2 H+ + tetradecanoate (n-C14:0)  (cytosol)
   Genes: 411469.3.peg.1350

145. Lysophospholipase L2 (2-acylglycerophosphotidate, n-C14:1) (LPLIPAL2A141), EC 3.1.1.5
   2-tetradec-7-enoyl-sn-glycerol 3-phosphate + H2O -> Glycerol 3-phosphate + 2 H+ + tetradecenoate (n-C14:1)  (cytosol)
   Genes: 411469.3.peg.1350

146. Lysophospholipase L2 (2-acylglycerophosphotidate, n-C16:0) (LPLIPAL2A160), EC 3.1.1.5
   2-hexadecanoyl-sn-glycerol 3-phosphate + H2O -> Glycerol 3-phosphate + 2 H+ + Hexadecanoate (n-C16:0)  (cytosol)
   Genes: 411469.3.peg.1350

147. Lysophospholipase L2 (2-acylglycerophosphotidate, n-C16:1) (LPLIPAL2A161)
   2-hexadec-9-enoyl-sn-glycerol 3-phosphate + H2O -> Glycerol 3-phosphate + 2 H+ + Hexadecenoate (n-C16:1)  (cytosol)
   Genes: 411469.3.peg.1350

148. Lysophospholipase L2 (2-acylglycerophosphotidate, n-C18:0) (LPLIPAL2A180), EC 3.1.1.5
   2-octadecanoyl-sn-glycerol 3-phosphate + H2O -> Glycerol 3-phosphate + 2 H+ + octadecanoate (n-C18:0)  (cytosol)
   Genes: 411469.3.peg.1350

149. Lysophospholipase L2 (2-acylglycerophosphotidate, n-C18:1) (LPLIPAL2A181)
   2-octadec-11-enoyl-sn-glycerol 3-phosphate + H2O -> Glycerol 3-phosphate + 2 H+ + octadecenoate (n-C18:1)  (cytosol)
   Genes: 411469.3.peg.1350

150. Lysophospholipase L2 (2-acylglycerophosphoethanolamine, n-C12:0) (LPLIPAL2E120)
   2-Acyl-sn-glycero-3-phosphoethanolamine (n-C12:0) + H2O -> laurate + sn-Glycero-3-phosphoethanolamine + H+  (cytosol)
   Genes: 411469.3.peg.1350

151. Lysophospholipase L2 (2-acylglycerophosphoethanolamine, n-C14:0) (LPLIPAL2E140)
   2-Acyl-sn-glycero-3-phosphoethanolamine (n-C14:0) + H2O -> sn-Glycero-3-phosphoethanolamine + H+ + tetradecanoate (n-C14:0)  (cytosol)
   Genes: 411469.3.peg.1350

152. Lysophospholipase L2 (2-acylglycerophosphoethanolamine, n-C14:1) (LPLIPAL2E141)
   2-Acyl-sn-glycero-3-phosphoethanolamine (n-C14:1) + H2O -> sn-Glycero-3-phosphoethanolamine + H+ + tetradecenoate (n-C14:1)  (cytosol)
   Genes: 411469.3.peg.1350

153. Lysophospholipase L2 (2-acylglycerophosphoethanolamine, n-C16:0) (LPLIPAL2E160), EC 3.1.1.5
   2-Acyl-sn-glycero-3-phosphoethanolamine (n-C16:0) + H2O -> sn-Glycero-3-phosphoethanolamine + H+ + Hexadecanoate (n-C16:0)  (cytosol)
   Genes: 411469.3.peg.1350

154. Lysophospholipase L2 (2-acylglycerophosphoethanolamine, n-C16:1) (LPLIPAL2E161)
   2-Acyl-sn-glycero-3-phosphoethanolamine (n-C16:1) + H2O -> sn-Glycero-3-phosphoethanolamine + H+ + Hexadecenoate (n-C16:1)  (cytosol)
   Genes: 411469.3.peg.1350

155. Lysophospholipase L2 (2-acylglycerophosphoethanolamine, n-C18:0) (LPLIPAL2E180), EC 3.1.1.5
   2-Acyl-sn-glycero-3-phosphoethanolamine (n-C18:0) + H2O -> sn-Glycero-3-phosphoethanolamine + H+ + octadecanoate (n-C18:0)  (cytosol)
   Genes: 411469.3.peg.1350

156. Lysophospholipase L2 (2-acylglycerophosphoethanolamine, n-C18:1) (LPLIPAL2E181)
   2-Acyl-sn-glycero-3-phosphoethanolamine (n-C18:1) + H2O -> sn-Glycero-3-phosphoethanolamine + H+ + octadecenoate (n-C18:1)  (cytosol)
   Genes: 411469.3.peg.1350

157. Lysophospholipase L2 (2-acylglycerophosphoglycerol, n-C12:0) (LPLIPAL2G120)
   2-Acyl-sn-glycero-3-phosphoglycerol (n-C12:0) + H2O -> laurate + Glycerophosphoglycerol + H+  (cytosol)
   Genes: 411469.3.peg.1350

158. Lysophospholipase L2 (2-acylglycerophosphoglycerol, n-C14:0) (LPLIPAL2G140)
   2-Acyl-sn-glycero-3-phosphoglycerol (n-C14:0) + H2O -> Glycerophosphoglycerol + H+ + tetradecanoate (n-C14:0)  (cytosol)
   Genes: 411469.3.peg.1350

159. Lysophospholipase L2 (2-acylglycerophosphoglycerol, n-C14:1) (LPLIPAL2G141)
   2-Acyl-sn-glycero-3-phosphoglycerol (n-C14:1) + H2O -> Glycerophosphoglycerol + H+ + tetradecenoate (n-C14:1)  (cytosol)
   Genes: 411469.3.peg.1350

160. Lysophospholipase L2 (2-acylglycerophosphoglycerol, n-C16:0) (LPLIPAL2G160)
   2-Acyl-sn-glycero-3-phosphoglycerol (n-C16:0) + H2O -> Glycerophosphoglycerol + H+ + Hexadecanoate (n-C16:0)  (cytosol)
   Genes: 411469.3.peg.1350

161. Lysophospholipase L2 (2-acylglycerophosphoglycerol, n-C16:1) (LPLIPAL2G161)
   2-Acyl-sn-glycero-3-phosphoglycerol (n-C16:1) + H2O -> Glycerophosphoglycerol + H+ + Hexadecenoate (n-C16:1)  (cytosol)
   Genes: 411469.3.peg.1350

162. Lysophospholipase L2 (2-acylglycerophosphoglycerol, n-C18:0) (LPLIPAL2G180)
   2-Acyl-sn-glycero-3-phosphoglycerol (n-C18:0) + H2O -> Glycerophosphoglycerol + H+ + octadecanoate (n-C18:0)  (cytosol)
   Genes: 411469.3.peg.1350

163. Lysophospholipase L2 (2-acylglycerophosphoglycerol, n-C18:1) (LPLIPAL2G181)
   2-Acyl-sn-glycero-3-phosphoglycerol (n-C18:1) + H2O -> Glycerophosphoglycerol + H+ + octadecenoate (n-C18:1)  (cytosol)
   Genes: 411469.3.peg.1350